Phospholipid Biosynthesis CL(10:0/16:1(9Z)/10:0/16:1(9Z)) (SMP0560408)

Organism: Helicobacter bilis ATCC 43879
Category: Metabolite Pathway / Metabolic
Propagated by homology from SMP0001767

Description:
Phospholipids are membrane components in E. coli. The major phospholipids of E. coli are phosphatidylethanolamine, phosphatidylglycerol, and cardiolipin. All phospholipids contain sn-glycerol-3-phosphate esterified with fatty acids at the sn-1 and sn-2 positions. The reaction starts from a glycerone phosphate (dihydroxyacetone phosphate) produced in glycolysis. The glycerone phosphate is transformed into an sn-glycerol 3-phosphate (glycerol 3 phosphate) by NADPH-driven glycerol-3-phosphate dehydrogenase. sn-Glycerol 3-phosphate is transformed to a 1-acyl-sn-glycerol 3-phosphate (lysophosphatidic acid). This can be achieved by an sn-glycerol-3-phosphate acyltransferase that interacts either with a long-chain acyl-CoA or with an acyl-[acp]. The 1-acyl-sn-glycerol 3-phosphate is transformed into a 1,2-diacyl-sn-glycerol 3-phosphate (phosphatidic acid) through a 1-acylglycerol-3-phosphate O-acyltransferase. This compound is then converted into a CPD-diacylglycerol through a CTP phosphatidate cytididyltransferase. CPD-diacylglycerol can be transformed either into an L-1-phosphatidylserine or an L-1-phosphatidylglycerol-phosphate through a phosphatidylserine synthase or a phosphatidylglycerophosphate synthase, respectively. The L-1-phosphatidylserine transforms into L-1-phosphatidylethanolamine through a phosphatidylserine decarboxylase. On the other hand, L-1-phosphatidylglycerol-phosphate gets transformed into an L-1-phosphatidyl-glycerol through a phosphatidylglycerophosphatase. These 2 products combine to produce a cardiolipin and an ethanolamine. The L-1 phosphatidyl-glycerol can also interact with cardiolipin synthase resulting in a glycerol and a cardiolipin.